Fatty acid synthesis in Helicobacter pylori Hp A 16
Subsystem of AGORA2 Helicobacter pylori Hp A 16, a genome-scale metabolic model of Helicobacter pylori Hp A 16, version 2.01. It holds 99 reactions and 6 genes.
Reactions are grouped by the subsystem they have in other AGORA2 strains.

1. 2-methylpropionyl-ACPmalonyl-[acyl-carrier-protein] C-acyltransferase (decarboxylating) (3OAS2M3), EC 2.3.1.41
   2-methylpropionyl-ACP,isobutyryl-ACP + proton + Malonyl-[acyl-carrier protein] → 4-methyl-3-oxo-pentanoyl-ACP + acyl carrier protein + Carbon dioxide  (cytoplasm)
   Genes: AYS11_RS01400 and AYS11_RS03460

2. 4-methyl-3-oxo-pentanoyl-ACPNADP+ oxidoreductase (3OAR4M5), EC 1.1.1.100
   4-methyl-3-oxo-pentanoyl-ACP + proton + Nicotinamide adenine dinucleotide phosphate - reduced ⇌ 4-methyl-3-hydroxy-pentanoyl-ACP + Nicotinamide adenine dinucleotide phosphate  (cytoplasm)
   Genes: AYS11_RS03470 or AYS11_RS02540

3. 3-methylbutanoyl-ACPmalonyl-[acyl-carrier-protein] C-acyltransferase (decarboxylating) (3OAS3M4), EC 2.3.1.41
   3-methylbutanoyl-ACP,isovaleryl-ACP + proton + Malonyl-[acyl-carrier protein] → 5-methyl-3-oxo-hexanoyl-ACP + acyl carrier protein + Carbon dioxide  (cytoplasm)
   Genes: AYS11_RS03460 and AYS11_RS01400

4. 5-methyl-3-oxo-hexanoyl-ACPNADP+ oxidoreductase (3OAR5M6), EC 1.1.1.100
   5-methyl-3-oxo-hexanoyl-ACP + proton + Nicotinamide adenine dinucleotide phosphate - reduced ⇌ 5-methyl-3-hydroxy-hexanoyl-ACP + Nicotinamide adenine dinucleotide phosphate  (cytoplasm)
   Genes: AYS11_RS02540 or AYS11_RS03470

5. 5-methyl-3-hydroxy-hexanoyl-ACP hydro-lyase (3HAD5M6), EC 4.2.1.59
   5-methyl-3-hydroxy-hexanoyl-ACP → 5-methyl-trans-hex-2-enoyl-ACP + Water  (cytoplasm)

6. 5-methyl-trans-hex-2-enoyl-ACPNAD+ oxidoreductase (A-specific) (EAR5M6x), EC 1.3.1.9
   5-methyl-trans-hex-2-enoyl-ACP + proton + Nicotinamide adenine dinucleotide - reduced → 5-methyl-hexanoyl-ACP + Nicotinamide adenine dinucleotide  (cytoplasm)
   Genes: AYS11_RS01365

7. 5-methyl-hexanoyl-ACPmalonyl-[acyl-carrier-protein] C-acyltransferase (decarboxylating) (3OAS5M6), EC 2.3.1.41
   5-methyl-hexanoyl-ACP + proton + Malonyl-[acyl-carrier protein] → 7-methyl-3-oxo-octanoyl-ACP + acyl carrier protein + Carbon dioxide  (cytoplasm)
   Genes: AYS11_RS03460 and AYS11_RS01400

8. 7-methyl-3-oxo-octanoyl-ACPNADP+ oxidoreductase (3OAR7M8), EC 1.1.1.100
   7-methyl-3-oxo-octanoyl-ACP + proton + Nicotinamide adenine dinucleotide phosphate - reduced ⇌ 7-methyl-3-hydroxy-octanoyl-ACP + Nicotinamide adenine dinucleotide phosphate  (cytoplasm)
   Genes: AYS11_RS03470 or AYS11_RS02540

9. 7-methyl-3-hydroxy-octanoyl-ACP hydro-lyase (3HAD7M8), EC 4.2.1.59
   7-methyl-3-hydroxy-octanoyl-ACP → 7-methyl-trans-oct-2-enoyl-ACP + Water  (cytoplasm)

10. 7-methyl-trans-oct-2-enoyl-ACPNAD+ oxidoreductase (A-specific) (EAR7M8x), EC 1.3.1.9
   7-methyl-trans-oct-2-enoyl-ACP + proton + Nicotinamide adenine dinucleotide - reduced → 7-methyl-octanoyl-ACP + Nicotinamide adenine dinucleotide  (cytoplasm)
   Genes: AYS11_RS01365

11. 7-methyl-octanoyl-ACPmalonyl-[acyl-carrier-protein] C-acyltransferase (decarboxylating) (3OAS7M8), EC 2.3.1.41
   7-methyl-octanoyl-ACP + proton + Malonyl-[acyl-carrier protein] → 9-methyl-3-oxo-decanoyl-ACP + acyl carrier protein + Carbon dioxide  (cytoplasm)
   Genes: AYS11_RS03460 and AYS11_RS01400

12. 9-methyl-3-oxo-decanoyl-ACPNADP+ oxidoreductase (3OAR9M10), EC 1.1.1.100
   9-methyl-3-oxo-decanoyl-ACP + proton + Nicotinamide adenine dinucleotide phosphate - reduced ⇌ 9-methyl-3-hydroxy-decanoyl-ACP + Nicotinamide adenine dinucleotide phosphate  (cytoplasm)
   Genes: AYS11_RS03470 or AYS11_RS02540

13. 9-methyl-3-hydroxy-decanoyl-ACP hydro-lyase (3HAD9M10), EC 4.2.1.59
   9-methyl-3-hydroxy-decanoyl-ACP → 9-methyl-trans-dec-2-enoyl-ACP + Water  (cytoplasm)

14. 9-methyl-trans-dec-2-enoyl-ACPNAD+ oxidoreductase (A-specific) (EAR9M10x), EC 1.3.1.9
   9-methyl-trans-dec-2-enoyl-ACP + proton + Nicotinamide adenine dinucleotide - reduced → 9-methyl-decanoyl-ACP + Nicotinamide adenine dinucleotide  (cytoplasm)
   Genes: AYS11_RS01365

15. 9-methyl-decanoyl-ACPmalonyl-[acyl-carrier-protein] C-acyltransferase (decarboxylating) (3OAS9M10), EC 2.3.1.41
   9-methyl-decanoyl-ACP + proton + Malonyl-[acyl-carrier protein] → 11-methyl-3-oxo-dodecanoyl-ACP + acyl carrier protein + Carbon dioxide  (cytoplasm)
   Genes: AYS11_RS03460 and AYS11_RS01400

16. 11-methyl-3-oxo-dodecanoyl-ACPNADP+ oxidoreductase (3OAR11M12), EC 1.1.1.100
   11-methyl-3-oxo-dodecanoyl-ACP + proton + Nicotinamide adenine dinucleotide phosphate - reduced ⇌ 11-methyl-3-hydroxy-dodecanoyl-ACP + Nicotinamide adenine dinucleotide phosphate  (cytoplasm)
   Genes: AYS11_RS02540 or AYS11_RS03470

17. 11-methyl-3-hydroxy-dodecanoyl-ACP hydro-lyase (3HAD11M12), EC 4.2.1.59
   11-methyl-3-hydroxy-dodecanoyl-ACP → 11-methyl-trans-dodec-2-enoyl-ACP + Water  (cytoplasm)

18. 11-methyl-trans-dodec-2-enoyl-ACPNAD+ oxidoreductase (A-specific) (EAR11M12x), EC 1.3.1.9
   11-methyl-trans-dodec-2-enoyl-ACP + proton + Nicotinamide adenine dinucleotide - reduced → 11-methyl-dodecanoyl-ACP + Nicotinamide adenine dinucleotide  (cytoplasm)
   Genes: AYS11_RS01365

19. 11-methyl-dodecanoyl-ACPmalonyl-[acyl-carrier-protein] C-acyltransferase (decarboxylating) (3OAS11M12), EC 2.3.1.41
   11-methyl-dodecanoyl-ACP + proton + Malonyl-[acyl-carrier protein] → 13-methyl-3-oxo-tetra-decanoyl-ACP + acyl carrier protein + Carbon dioxide  (cytoplasm)
   Genes: AYS11_RS01400 and AYS11_RS03460

20. 13-methyl-3-oxo-tetra-decanoyl-ACPNADP+ oxidoreductase (3OAR13M14), EC 1.1.1.100
   13-methyl-3-oxo-tetra-decanoyl-ACP + proton + Nicotinamide adenine dinucleotide phosphate - reduced ⇌ 13-methyl-3-hydroxy-tetra-decanoyl-ACP + Nicotinamide adenine dinucleotide phosphate  (cytoplasm)
   Genes: AYS11_RS02540 or AYS11_RS03470

21. 13-methyl-3-hydroxy-tetra-decanoyl-ACP hydro-lyase (3HAD13M14), EC 4.2.1.59
   13-methyl-3-hydroxy-tetra-decanoyl-ACP → 13-methyl-trans-tetra-dec-2-enoyl-ACP + Water  (cytoplasm)

22. 13-methyl-trans-tetra-dec-2-enoyl-ACPNAD+ oxidoreductase (A-specific) (EAR13M14x), EC 1.3.1.9
   13-methyl-trans-tetra-dec-2-enoyl-ACP + proton + Nicotinamide adenine dinucleotide - reduced → 13-methyl-tetra-decanoyl-ACP + Nicotinamide adenine dinucleotide  (cytoplasm)
   Genes: AYS11_RS01365

23. 13-methyl-tetra-decanoyl-ACPmalonyl-[acyl-carrier-protein] C-acyltransferase (decarboxylating) (3OAS13M14), EC 2.3.1.41
   13-methyl-tetra-decanoyl-ACP + proton + Malonyl-[acyl-carrier protein] → 15-methyl-3-oxo-hexa-decanoyl-ACP + acyl carrier protein + Carbon dioxide  (cytoplasm)
   Genes: AYS11_RS01400 and AYS11_RS03460

24. 15-methyl-3-oxo-hexa-decanoyl-ACPNADP+ oxidoreductase (3OAR15M16), EC 1.1.1.100
   15-methyl-3-oxo-hexa-decanoyl-ACP + proton + Nicotinamide adenine dinucleotide phosphate - reduced ⇌ 15-methyl-3-hydroxy-hexa-decanoyl-ACP + Nicotinamide adenine dinucleotide phosphate  (cytoplasm)
   Genes: AYS11_RS03470 or AYS11_RS02540

25. 15-methyl-3-hydroxy-hexa-decanoyl-ACP hydro-lyase (3HAD15M16), EC 4.2.1.59
   15-methyl-3-hydroxy-hexa-decanoyl-ACP → 15-methyl-trans-hexa-dec-2-enoyl-ACP + Water  (cytoplasm)

26. 15-methyl-trans-hexa-dec-2-enoyl-ACPNAD+ oxidoreductase (A-specific) (EAR15M16x), EC 1.3.1.9
   15-methyl-trans-hexa-dec-2-enoyl-ACP + proton + Nicotinamide adenine dinucleotide - reduced → 15-methyl-hexa-decanoyl-ACP + Nicotinamide adenine dinucleotide  (cytoplasm)
   Genes: AYS11_RS01365

27. 4-methyl-3-oxo-hexanoyl-ACPmalonyl-[acyl-carrier-protein] C-acyltransferase (decarboxylating) (3OAS4M3O6), EC 2.3.1.41
   2-methylbutanoyl-ACP,2-methylbutyryl-ACP + proton + Malonyl-[acyl-carrier protein] → 4-methyl-3-oxo-hexanoyl-ACP + acyl carrier protein + Carbon dioxide  (cytoplasm)
   Genes: AYS11_RS03460 and AYS11_RS01400

28. 4-methyl-3-oxo-hexanoyl-ACPNADP+ oxidoreductase (3OAR4M6), EC 1.1.1.100
   4-methyl-3-oxo-hexanoyl-ACP + proton + Nicotinamide adenine dinucleotide phosphate - reduced ⇌ 4-methyl-3-hydroxy-hexanoyl-ACP + Nicotinamide adenine dinucleotide phosphate  (cytoplasm)
   Genes: AYS11_RS03470 or AYS11_RS02540

29. 4-methyl-3-hydroxy-hexanoyl-ACP hydro-lyase (3HAD4M6), EC 4.2.1.59
   4-methyl-3-hydroxy-hexanoyl-ACP → 4-methyl-trans-hex-2-enoyl-ACP + Water  (cytoplasm)

30. 4-methyl-trans-hex-2-enoyl-ACPNAD+ oxidoreductase (A-specific) (EAR4M6x), EC 1.3.1.9
   4-methyl-trans-hex-2-enoyl-ACP + proton + Nicotinamide adenine dinucleotide - reduced → 4-methyl-hexanoyl-ACP + Nicotinamide adenine dinucleotide  (cytoplasm)
   Genes: AYS11_RS01365

31. 4-methyl-hexanoyl-ACPmalonyl-[acyl-carrier-protein] C-acyltransferase (decarboxylating) (3OAS4M6), EC 2.3.1.41
   4-methyl-hexanoyl-ACP + proton + Malonyl-[acyl-carrier protein] → 6-methyl-3-oxo-octanoyl-ACP + acyl carrier protein + Carbon dioxide  (cytoplasm)
   Genes: AYS11_RS03460 and AYS11_RS01400

32. 6-methyl-3-oxo-octanoyl-ACPNADP+ oxidoreductase (3OAR6M8), EC 1.1.1.100
   6-methyl-3-oxo-octanoyl-ACP + proton + Nicotinamide adenine dinucleotide phosphate - reduced ⇌ 6-methyl-3-hydroxy-octanoyl-ACP + Nicotinamide adenine dinucleotide phosphate  (cytoplasm)
   Genes: AYS11_RS03470 or AYS11_RS02540

33. 6-methyl-3-hydroxy-octanoyl-ACP hydro-lyase (3HAD6M8), EC 4.2.1.59
   6-methyl-3-hydroxy-octanoyl-ACP → 6-methyl-trans-oct-2-enoyl-ACP + Water  (cytoplasm)

34. 6-methyl-trans-oct-2-enoyl-ACPNAD+ oxidoreductase (A-specific) (EAR6M8x), EC 1.3.1.9
   6-methyl-trans-oct-2-enoyl-ACP + proton + Nicotinamide adenine dinucleotide - reduced → 6-methyl-octanoyl-ACP + Nicotinamide adenine dinucleotide  (cytoplasm)
   Genes: AYS11_RS01365

35. 6-methyl-octanoyl-ACPmalonyl-[acyl-carrier-protein] C-acyltransferase (decarboxylating) (3OAS6M8), EC 2.3.1.41
   6-methyl-octanoyl-ACP + proton + Malonyl-[acyl-carrier protein] → 8-methyl-3-oxo-decanoyl-ACP + acyl carrier protein + Carbon dioxide  (cytoplasm)
   Genes: AYS11_RS03460 and AYS11_RS01400

36. 8-methyl-3-oxo-decanoyl-ACPNADP+ oxidoreductase (3OAR8M10), EC 1.1.1.100
   8-methyl-3-oxo-decanoyl-ACP + proton + Nicotinamide adenine dinucleotide phosphate - reduced ⇌ 8-methyl-3-hydroxy-decanoyl-ACP + Nicotinamide adenine dinucleotide phosphate  (cytoplasm)
   Genes: AYS11_RS03470 or AYS11_RS02540

37. 8-methyl-3-hydroxy-decanoyl-ACP hydro-lyase (3HAD8M10), EC 4.2.1.59
   8-methyl-3-hydroxy-decanoyl-ACP → 8-methyl-trans-dec-2-enoyl-ACP + Water  (cytoplasm)

38. 8-methyl-trans-dec-2-enoyl-ACPNAD+ oxidoreductase (A-specific) (EAR8M10x), EC 1.3.1.9
   8-methyl-trans-dec-2-enoyl-ACP + proton + Nicotinamide adenine dinucleotide - reduced → 8-methyl-decanoyl-ACP + Nicotinamide adenine dinucleotide  (cytoplasm)
   Genes: AYS11_RS01365

39. 8-methyl-decanoyl-ACPmalonyl-[acyl-carrier-protein] C-acyltransferase (decarboxylating) (3OAS8M10), EC 2.3.1.41
   8-methyl-decanoyl-ACP + proton + Malonyl-[acyl-carrier protein] → 10-methyl-3-oxo-dodecanoyl-ACP + acyl carrier protein + Carbon dioxide  (cytoplasm)
   Genes: AYS11_RS03460 and AYS11_RS01400

40. 10-methyl-3-oxo-dodecanoyl-ACPNADP+ oxidoreductase (3OAR10M12), EC 1.1.1.100
   10-methyl-3-oxo-dodecanoyl-ACP + proton + Nicotinamide adenine dinucleotide phosphate - reduced ⇌ 10-methyl-3-hydroxy-dodecanoyl-ACP + Nicotinamide adenine dinucleotide phosphate  (cytoplasm)
   Genes: AYS11_RS03470 or AYS11_RS02540

41. 10-methyl-3-hydroxy-dodecanoyl-ACP hydro-lyase (3HAD10M12), EC 4.2.1.59
   10-methyl-3-hydroxy-dodecanoyl-ACP → 10-methyl-trans-dodec-2-enoyl-ACP + Water  (cytoplasm)

42. 10-methyl-trans-dodec-2-enoyl-ACPNAD+ oxidoreductase (A-specific) (EAR10M12x), EC 1.3.1.9
   10-methyl-trans-dodec-2-enoyl-ACP + proton + Nicotinamide adenine dinucleotide - reduced → 10-methyl-dodecanoyl-ACP + Nicotinamide adenine dinucleotide  (cytoplasm)
   Genes: AYS11_RS01365

43. 10-methyl-dodecanoyl-ACPmalonyl-[acyl-carrier-protein] C-acyltransferase (decarboxylating) (3OAS10M12), EC 2.3.1.41
   10-methyl-dodecanoyl-ACP + proton + Malonyl-[acyl-carrier protein] → 12-methyl-3-oxo-tetra-decanoyl-ACP + acyl carrier protein + Carbon dioxide  (cytoplasm)
   Genes: AYS11_RS01400 and AYS11_RS03460

44. 12-methyl-3-oxo-tetra-decanoyl-ACPNADP+ oxidoreductase (3OAR12M14), EC 1.1.1.100
   12-methyl-3-oxo-tetra-decanoyl-ACP + proton + Nicotinamide adenine dinucleotide phosphate - reduced ⇌ 12-methyl-3-hydroxy-tetra-decanoyl-ACP + Nicotinamide adenine dinucleotide phosphate  (cytoplasm)
   Genes: AYS11_RS02540 or AYS11_RS03470

45. 12-methyl-3-hydroxy-tetra-decanoyl-ACP hydro-lyase (3HAD12M14), EC 4.2.1.59
   12-methyl-3-hydroxy-tetra-decanoyl-ACP → 12-methyl-trans-tetra-dec-2-enoyl-ACP + Water  (cytoplasm)

46. 12-methyl-trans-tetra-dec-2-enoyl-ACPNAD+ oxidoreductase (A-specific) (EAR12M14x), EC 1.3.1.9
   12-methyl-trans-tetra-dec-2-enoyl-ACP + proton + Nicotinamide adenine dinucleotide - reduced → 12-methyl-tetra-decanoyl-ACP + Nicotinamide adenine dinucleotide  (cytoplasm)
   Genes: AYS11_RS01365

47. 12-methyl-tetra-decanoyl-ACPmalonyl-[acyl-carrier-protein] C-acyltransferase (decarboxylating) (3OAS12M14), EC 2.3.1.41
   12-methyl-tetra-decanoyl-ACP + proton + Malonyl-[acyl-carrier protein] → 14-methyl-3-oxo-hexa-decanoyl-ACP + acyl carrier protein + Carbon dioxide  (cytoplasm)
   Genes: AYS11_RS03460 and AYS11_RS01400

48. 14-methyl-3-oxo-hexa-decanoyl-ACPNADP+ oxidoreductase (3OAR14M16), EC 1.1.1.100
   14-methyl-3-oxo-hexa-decanoyl-ACP + proton + Nicotinamide adenine dinucleotide phosphate - reduced ⇌ 14-methyl-3-hydroxy-hexa-decanoyl-ACP + Nicotinamide adenine dinucleotide phosphate  (cytoplasm)
   Genes: AYS11_RS02540 or AYS11_RS03470

49. 14-methyl-3-hydroxy-hexa-decanoyl-ACP hydro-lyase (3HAD14M16), EC 4.2.1.59
   14-methyl-3-hydroxy-hexa-decanoyl-ACP → 14-methyl-trans-hexa-dec-2-enoyl-ACP + Water  (cytoplasm)

50. 14-methyl-trans-hexa-dec-2-enoyl-ACPNAD+ oxidoreductase (A-specific) (EAR14M16x), EC 1.3.1.9
   14-methyl-trans-hexa-dec-2-enoyl-ACP + proton + Nicotinamide adenine dinucleotide - reduced → 14-methyl-hexa-decanoyl-ACP + Nicotinamide adenine dinucleotide  (cytoplasm)
   Genes: AYS11_RS01365

51. 10-methyl-trans-undec-2-enoyl-ACPNAD+ oxidoreductase (A-specific) (EAR10M11x), EC 1.3.1.9
   10-methyl-trans-undec-2-enoyl-ACP + proton + Nicotinamide adenine dinucleotide - reduced → 10-methyl-undecanoyl-ACP + Nicotinamide adenine dinucleotide  (cytoplasm)
   Genes: AYS11_RS01365

52. 10-methyl-undecanoyl-ACPmalonyl-[acyl-carrier-protein] C-acyltransferase (decarboxylating) (3OAS10M11), EC 2.3.1.41
   10-methyl-undecanoyl-ACP + proton + Malonyl-[acyl-carrier protein] → 12-methyl-3-oxo-tridecanoyl-ACP + acyl carrier protein + Carbon dioxide  (cytoplasm)
   Genes: AYS11_RS01400 and AYS11_RS03460

53. 12-methyl-3-oxo-tridecanoyl-ACPNADP+ oxidoreductase (3OAR12M13), EC 1.1.1.100
   12-methyl-3-oxo-tridecanoyl-ACP + proton + Nicotinamide adenine dinucleotide phosphate - reduced ⇌ 12-methyl-3-hydroxy-tridecanoyl-ACP + Nicotinamide adenine dinucleotide phosphate  (cytoplasm)
   Genes: AYS11_RS03470 or AYS11_RS02540

54. 12-methyl-trans-tridec-2-enoyl-ACPNAD+ oxidoreductase (A-specific) (EAR12M13x), EC 1.3.1.9
   12-methyl-trans-tridec-2-enoyl-ACP + proton + Nicotinamide adenine dinucleotide - reduced → 12-methyl-tridecanoyl-ACP + Nicotinamide adenine dinucleotide  (cytoplasm)
   Genes: AYS11_RS01365

55. 12-methyl-tridecanoyl-ACPmalonyl-[acyl-carrier-protein] C-acyltransferase (decarboxylating) (3OAS12M13), EC 2.3.1.41
   12-methyl-tridecanoyl-ACP + proton + Malonyl-[acyl-carrier protein] → 14-methyl-3-oxo-pentadecanoyl-ACP + acyl carrier protein + Carbon dioxide  (cytoplasm)
   Genes: AYS11_RS01400 and AYS11_RS03460

56. 14-methyl-3-oxo-pentadecanoyl-ACPNADP+ oxidoreductase (3OAR14M15), EC 1.1.1.100
   14-methyl-3-oxo-pentadecanoyl-ACP + proton + Nicotinamide adenine dinucleotide phosphate - reduced ⇌ 14-methyl-3-hydroxy-pentadecanoyl-ACP + Nicotinamide adenine dinucleotide phosphate  (cytoplasm)
   Genes: AYS11_RS03470 or AYS11_RS02540

57. 14-methyl-trans-pentadec-2-enoyl-ACPNAD+ oxidoreductase (A-specific) (EAR14M15x), EC 1.3.1.9
   14-methyl-trans-pentadec-2-enoyl-ACP + proton + Nicotinamide adenine dinucleotide - reduced → 14-methyl-pentadecanoyl-ACP + Nicotinamide adenine dinucleotide  (cytoplasm)
   Genes: AYS11_RS01365

58. 4-methyl-trans-pent-2-enoyl-ACPNAD+ oxidoreductase (A-specific) (EAR4M5x), EC 1.3.1.9
   4-methyl-trans-pent-2-enoyl-ACP + proton + Nicotinamide adenine dinucleotide - reduced → 4-methyl-pentanoyl-ACP + Nicotinamide adenine dinucleotide  (cytoplasm)
   Genes: AYS11_RS01365

59. 4-methyl-pentanoyl-ACPmalonyl-[acyl-carrier-protein] C-acyltransferase (decarboxylating) (3OAS4M5), EC 2.3.1.41
   4-methyl-pentanoyl-ACP + proton + Malonyl-[acyl-carrier protein] → 6-methyl-3-oxo-heptanoyl-ACP + acyl carrier protein + Carbon dioxide  (cytoplasm)
   Genes: AYS11_RS01400 and AYS11_RS03460

60. 6-methyl-3-oxo-heptanoyl-ACPNADP+ oxidoreductase (3OAR6M7), EC 1.1.1.100
   6-methyl-3-oxo-heptanoyl-ACP + proton + Nicotinamide adenine dinucleotide phosphate - reduced ⇌ 6-methyl-3-hydroxy-heptanoyl-ACP + Nicotinamide adenine dinucleotide phosphate  (cytoplasm)
   Genes: AYS11_RS02540 or AYS11_RS03470

61. 6-methyl-trans-hept-2-enoyl-ACPNAD+ oxidoreductase (A-specific) (EAR6M7x), EC 1.3.1.9
   6-methyl-trans-hept-2-enoyl-ACP + proton + Nicotinamide adenine dinucleotide - reduced → 6-methyl-heptanoyl-ACP + Nicotinamide adenine dinucleotide  (cytoplasm)
   Genes: AYS11_RS01365

62. 6-methyl-heptanoyl-ACPmalonyl-[acyl-carrier-protein] C-acyltransferase (decarboxylating) (3OAS6M7), EC 2.3.1.41
   6-methyl-heptanoyl-ACP + proton + Malonyl-[acyl-carrier protein] → 8-methyl-3-oxo-nonanoyl-ACP + acyl carrier protein + Carbon dioxide  (cytoplasm)
   Genes: AYS11_RS01400 and AYS11_RS03460

63. 8-methyl-3-oxo-nonanoyl-ACPNADP+ oxidoreductase (3OAR8M9), EC 1.1.1.100
   8-methyl-3-oxo-nonanoyl-ACP + proton + Nicotinamide adenine dinucleotide phosphate - reduced ⇌ 8-methyl-3-hydroxy-nonanoyl-ACP + Nicotinamide adenine dinucleotide phosphate  (cytoplasm)
   Genes: AYS11_RS03470 or AYS11_RS02540

64. 8-methyl-trans-non-2-enoyl-ACPNAD+ oxidoreductase (A-specific) (EAR8M9x), EC 1.3.1.9
   8-methyl-trans-non-2-enoyl-ACP + proton + Nicotinamide adenine dinucleotide - reduced → 8-methyl-nonanoyl-ACP + Nicotinamide adenine dinucleotide  (cytoplasm)
   Genes: AYS11_RS01365

65. 8-methyl-nonanoyl-ACPmalonyl-[acyl-carrier-protein] C-acyltransferase (decarboxylating) (3OAS8M9), EC 2.3.1.41
   8-methyl-nonanoyl-ACP + proton + Malonyl-[acyl-carrier protein] → 10-methyl-3-oxo-undecanoyl-ACP + acyl carrier protein + Carbon dioxide  (cytoplasm)
   Genes: AYS11_RS03460 and AYS11_RS01400

66. 10-methyl-3-oxo-undecanoyl-ACPNADP+ oxidoreductase (3OAR10M11), EC 1.1.1.100
   10-methyl-3-oxo-undecanoyl-ACP + proton + Nicotinamide adenine dinucleotide phosphate - reduced ⇌ 10-methyl-3-hydroxy-undecanoyl-ACP + Nicotinamide adenine dinucleotide phosphate  (cytoplasm)
   Genes: AYS11_RS03470 or AYS11_RS02540

67. beta-ketoacyl-ACP synthase (KAS14), EC 2.3.1.41
   Acetyl-ACP + proton + Malonyl-[acyl-carrier protein] → acyl carrier protein + Acetoacetyl-ACP + Carbon dioxide  (cytoplasm)
   Genes: AYS11_RS01400 and AYS11_RS03460

68. 3-oxoacyl-[acyl-carrier-protein] reductase (n-C4:0) (3OAR40), EC 1.1.1.100
   Acetoacetyl-ACP + proton + Nicotinamide adenine dinucleotide phosphate - reduced ⇌ (3R)-3-Hydroxyacyl-[acyl-carrier protein] + Nicotinamide adenine dinucleotide phosphate  (cytoplasm)
   Genes: AYS11_RS02540 or AYS11_RS03470 or WP_001160858.1

69. 3-hydroxyacyl-[acyl-carrier-protein] dehydratase (n-C4:0) (3HAD40), EC 4.2.1.59
   (3R)-3-Hydroxyacyl-[acyl-carrier protein] → But-2-enoyl-[acyl-carrier protein] + Water  (cytoplasm)

70. enoyl-[acyl-carrier-protein] reductase (NADH) (n-C4:0) (EAR40x), EC 1.3.1.9
   But-2-enoyl-[acyl-carrier protein] + proton + Nicotinamide adenine dinucleotide - reduced → Butyryl-ACP (n-C4:0ACP) + Nicotinamide adenine dinucleotide  (cytoplasm)
   Genes: AYS11_RS01365

71. 3-oxoacyl-[acyl-carrier-protein] synthase (n-C6:0) (3OAS60), EC 2.3.1.41
   Butyryl-ACP (n-C4:0ACP) + proton + Malonyl-[acyl-carrier protein] → 3-Oxohexanoyl-[acyl-carrier protein] + acyl carrier protein + Carbon dioxide  (cytoplasm)
   Genes: AYS11_RS01400 and AYS11_RS03460

72. 3-oxoacyl-[acyl-carrier-protein] reductase (n-C6:0) (3OAR60), EC 1.1.1.100
   3-Oxohexanoyl-[acyl-carrier protein] + proton + Nicotinamide adenine dinucleotide phosphate - reduced ⇌ (R)-3-Hydroxyhexanoyl-[acyl-carrier protein] + Nicotinamide adenine dinucleotide phosphate  (cytoplasm)
   Genes: AYS11_RS03470 or AYS11_RS02540 or WP_001160858.1

73. 3-hydroxyacyl-[acyl-carrier-protein] dehydratase (n-C6:0) (3HAD60), EC 4.2.1.59
   (R)-3-Hydroxyhexanoyl-[acyl-carrier protein] → Water + trans-Hex-2-enoyl-[acyl-carrier protein]  (cytoplasm)

74. enoyl-[acyl-carrier-protein] reductase (NADH) (n-C6:0) (EAR60x), EC 1.3.1.9
   proton + Nicotinamide adenine dinucleotide - reduced + trans-Hex-2-enoyl-[acyl-carrier protein] → Hexanoyl-ACP (n-C6:0ACP) + Nicotinamide adenine dinucleotide  (cytoplasm)
   Genes: AYS11_RS01365

75. 3-oxoacyl-[acyl-carrier-protein] synthase (n-C8:0) (3OAS80), EC 2.3.1.41
   proton + Hexanoyl-ACP (n-C6:0ACP) + Malonyl-[acyl-carrier protein] → 3-Oxooctanoyl-[acyl-carrier protein] + acyl carrier protein + Carbon dioxide  (cytoplasm)
   Genes: AYS11_RS03460 and AYS11_RS01400

76. 3-oxoacyl-[acyl-carrier-protein] reductase (n-C8:0) (3OAR80), EC 1.1.1.100
   3-Oxooctanoyl-[acyl-carrier protein] + proton + Nicotinamide adenine dinucleotide phosphate - reduced ⇌ (R)-3-Hydroxyoctanoyl-[acyl-carrier protein] + Nicotinamide adenine dinucleotide phosphate  (cytoplasm)
   Genes: AYS11_RS02540 or AYS11_RS03470 or WP_001160858.1

77. 3-hydroxyacyl-[acyl-carrier-protein] dehydratase (n-C8:0) (3HAD80), EC 4.2.1.59
   (R)-3-Hydroxyoctanoyl-[acyl-carrier protein] → Water + trans-Oct-2-enoyl-[acyl-carrier protein]  (cytoplasm)

78. enoyl-[acyl-carrier-protein] reductase (NADH) (n-C8:0) (EAR80x), EC 1.3.1.9
   proton + Nicotinamide adenine dinucleotide - reduced + trans-Oct-2-enoyl-[acyl-carrier protein] → Nicotinamide adenine dinucleotide + Octanoyl-ACP (n-C8:0ACP)  (cytoplasm)
   Genes: AYS11_RS01365

79. 3-oxoacyl-[acyl-carrier-protein] synthase (n-C10:0) (3OAS100), EC 2.3.1.41
   proton + Malonyl-[acyl-carrier protein] + Octanoyl-ACP (n-C8:0ACP) → 3-Oxodecanoyl-[acyl-carrier protein] + acyl carrier protein + Carbon dioxide  (cytoplasm)
   Genes: AYS11_RS03460 and AYS11_RS01400

80. 3-oxoacyl-[acyl-carrier-protein] reductase (n-C10:0) (3OAR100), EC 1.1.1.100
   3-Oxodecanoyl-[acyl-carrier protein] + proton + Nicotinamide adenine dinucleotide phosphate - reduced ⇌ (R)-3-Hydroxydecanoyl-[acyl-carrier protein] + Nicotinamide adenine dinucleotide phosphate  (cytoplasm)
   Genes: AYS11_RS02540 or AYS11_RS03470 or WP_001160858.1

81. 3-hydroxyacyl-[acyl-carrier-protein] dehydratase (n-C10:0) (3HAD100), EC 4.2.1.59
   (R)-3-Hydroxydecanoyl-[acyl-carrier protein] → Water + trans-Dec-2-enoyl-[acyl-carrier protein]  (cytoplasm)

82. enoyl-[acyl-carrier-protein] reductase (NADH) (n-C10:0) (EAR100x), EC 1.3.1.9
   proton + Nicotinamide adenine dinucleotide - reduced + trans-Dec-2-enoyl-[acyl-carrier protein] → Decanoyl-ACP (n-C10:0ACP) + Nicotinamide adenine dinucleotide  (cytoplasm)
   Genes: AYS11_RS01365

83. 3-oxoacyl-[acyl-carrier-protein] synthase (n-C12:0) (3OAS120), EC 2.3.1.41
   Decanoyl-ACP (n-C10:0ACP) + proton + Malonyl-[acyl-carrier protein] → 3-Oxododecanoyl-[acyl-carrier protein] + acyl carrier protein + Carbon dioxide  (cytoplasm)
   Genes: AYS11_RS03460 and AYS11_RS01400

84. 3-oxoacyl-[acyl-carrier-protein] reductase (n-C12:0) (3OAR120), EC 1.1.1.100
   3-Oxododecanoyl-[acyl-carrier protein] + proton + Nicotinamide adenine dinucleotide phosphate - reduced ⇌ (R)-3-Hydroxydodecanoyl-[acyl-carrier protein] + Nicotinamide adenine dinucleotide phosphate  (cytoplasm)
   Genes: AYS11_RS02540 or AYS11_RS03470 or WP_001160858.1

85. 3-hydroxyacyl-[acyl-carrier-protein] dehydratase (n-C12:0) (3HAD120), EC 4.2.1.59
   (R)-3-Hydroxydodecanoyl-[acyl-carrier protein] → Water + trans-Dodec-2-enoyl-[acyl-carrier protein]  (cytoplasm)

86. enoyl-[acyl-carrier-protein] reductase (NADH) (n-C12:0) (EAR120x), EC 1.3.1.9
   proton + Nicotinamide adenine dinucleotide - reduced + trans-Dodec-2-enoyl-[acyl-carrier protein] → Dodecanoyl-ACP (n-C12:0ACP) + Nicotinamide adenine dinucleotide  (cytoplasm)
   Genes: AYS11_RS01365

87. 3-oxoacyl-[acyl-carrier-protein] synthase (n-C14:0) (3OAS140), EC 2.3.1.41
   Dodecanoyl-ACP (n-C12:0ACP) + proton + Malonyl-[acyl-carrier protein] → 3-Oxotetradecanoyl-[acyl-carrier protein] + acyl carrier protein + Carbon dioxide  (cytoplasm)
   Genes: AYS11_RS01400 and AYS11_RS03460

88. 3-oxoacyl-[acyl-carrier-protein] reductase (n-C14:0) (3OAR140), EC 1.1.1.100
   3-Oxotetradecanoyl-[acyl-carrier protein] + proton + Nicotinamide adenine dinucleotide phosphate - reduced ⇌ (R)-3-Hydroxytetradecanoyl-[acyl-carrier protein] + Nicotinamide adenine dinucleotide phosphate  (cytoplasm)
   Genes: AYS11_RS02540 or AYS11_RS03470 or WP_001160858.1

89. 3-hydroxyacyl-[acyl-carrier-protein] dehydratase (n-C14:0) (3HAD140), EC 4.2.1.59
   (R)-3-Hydroxytetradecanoyl-[acyl-carrier protein] → Water + trans-Tetradec-2-enoyl-[acyl-carrier protein]  (cytoplasm)

90. enoyl-[acyl-carrier-protein] reductase (NADH) (n-C14:0) (EAR140x), EC 1.3.1.9
   proton + Nicotinamide adenine dinucleotide - reduced + trans-Tetradec-2-enoyl-[acyl-carrier protein] → Myristoyl-ACP (n-C14:0ACP) + Nicotinamide adenine dinucleotide  (cytoplasm)
   Genes: AYS11_RS01365

91. 3-oxoacyl-[acyl-carrier-protein] synthase (n-C16:0) (3OAS160), EC 2.3.1.41
   proton + Malonyl-[acyl-carrier protein] + Myristoyl-ACP (n-C14:0ACP) → 3-Oxohexadecanoyl-[acyl-carrier protein] + acyl carrier protein + Carbon dioxide  (cytoplasm)
   Genes: AYS11_RS03460 and AYS11_RS01400

92. 3-oxoacyl-[acyl-carrier-protein] reductase (n-C16:0) (3OAR160), EC 1.1.1.100
   3-Oxohexadecanoyl-[acyl-carrier protein] + proton + Nicotinamide adenine dinucleotide phosphate - reduced ⇌ R-3-hydroxypalmitoyl-[acyl-carrier protein] + Nicotinamide adenine dinucleotide phosphate  (cytoplasm)
   Genes: AYS11_RS02540 or AYS11_RS03470 or WP_001160858.1

93. 3-hydroxyacyl-[acyl-carrier-protein] dehydratase (n-C16:0) (3HAD160), EC 4.2.1.59
   R-3-hydroxypalmitoyl-[acyl-carrier protein] → Water + trans-Hexadec-2-enoyl-[acyl-carrier protein]  (cytoplasm)

94. enoyl-[acyl-carrier-protein] reductase (NADH) (n-C16:0) (EAR160x), EC 1.3.1.9
   proton + Nicotinamide adenine dinucleotide - reduced + trans-Hexadec-2-enoyl-[acyl-carrier protein] → Nicotinamide adenine dinucleotide + Palmitoyl-ACP (n-C16:0ACP)  (cytoplasm)
   Genes: AYS11_RS01365

95. 3-oxoacyl-[acyl-carrier-protein] synthase (n-C18:0) (3OAS180), EC 2.3.1.41
   proton + Malonyl-[acyl-carrier protein] + Palmitoyl-ACP (n-C16:0ACP) → 3-Oxooctadecanoyl-[acyl-carrier protein] + acyl carrier protein + Carbon dioxide  (cytoplasm)
   Genes: AYS11_RS01400 and AYS11_RS03460

96. 3-oxoacyl-[acyl-carrier-protein] reductase (n-C18:0) (3OAR180), EC 1.1.1.100
   3-Oxooctadecanoyl-[acyl-carrier protein] + proton + Nicotinamide adenine dinucleotide phosphate - reduced ⇌ (R)-3-Hydroxyoctadecanoyl-[acyl-carrier protein] + Nicotinamide adenine dinucleotide phosphate  (cytoplasm)
   Genes: AYS11_RS03470 or AYS11_RS02540

97. 3-hydroxyacyl-[acyl-carrier-protein] dehydratase (n-C18:0) (3HAD180), EC 4.2.1.59
   (R)-3-Hydroxyoctadecanoyl-[acyl-carrier protein] → Water + trans-octadec-2-enoyl-[acyl-carrier protein]  (cytoplasm)

98. enoyl-[acyl-carrier-protein] reductase (NADH) (n-C18:0) (EAR180x), EC 1.3.1.9
   proton + Nicotinamide adenine dinucleotide - reduced + trans-octadec-2-enoyl-[acyl-carrier protein] → Nicotinamide adenine dinucleotide + Octadecanoyl-ACP (n-C18:0ACP)  (cytoplasm)
   Genes: AYS11_RS01365

99. Fatty Acid Synthase Polyunsaturated Fatty Acid Biosynthesis (r1314), EC 2.3.1.85
   3-Oxostearoyl-ACP + proton + Nicotinamide adenine dinucleotide phosphate - reduced → 3-Hydroxystearoyl-ACP + Nicotinamide adenine dinucleotide phosphate  (cytoplasm)
   Genes: WP_001160858.1

Genes: AYS11_RS02540, AYS11_RS03470, WP_001160858.1, AYS11_RS03460, AYS11_RS01400, AYS11_RS01365